xyloglucan degradation II (exoglucanase) in an organism or community that the file does not name
Subsystem of bin_041 (David-Lee86/min-com-choc), a genome-scale metabolic model of an organism or community that the file does not name. It holds 8 reactions and 4 genes.

reaction | equation | compartment | EC | gene rule | PMID
RXN-12401: RXN-12397 | a xyloglucan + H2O → XXFG xyloglucan oligosaccharide + XLFG xyloglucan oligosaccharide + XLXG xyloglucan oligosaccharide | cytosol | - | - | -
RXN-12399: xyloglucan XLXG oligosaccharide β-galactosidase | XLXG xyloglucan oligosaccharide + H2O → XXXG xyloglucan oligosaccharide + Galactose | cytosol | - | (bin_041_contig97_2_1477_+) or (bin_041_contig619_2991_4265_+) or (bin_041_contig97_1591_1752_+) or (bin_041_contig1129_284_547_+) | -
3.2.1.120-RXN: isoprimeverose-producing oligoxyloglucan hydrolase | XXXG xyloglucan oligosaccharide + 3 H2O → 3 isoprimeverose + D-glucopyranose | cytosol | - | - | -
RXN-12402: isoprimeverose alpha-xylosidase | isoprimeverose + H2O → D-glucopyranose + α-D-xylopyranose | cytosol | - | - | -
RXN-19379 | XLFG xyloglucan oligosaccharide + H2O → XLLG xyloglucan oligosaccharide + L-fucopyranose | cytosol | - | - | -
RXN-12400: xyloglucan XLLG oligosaccharide β-galactosidase | XLLG xyloglucan oligosaccharide + 2 H2O → XXXG xyloglucan oligosaccharide + 2 Galactose | cytosol | - | (bin_041_contig97_2_1477_+) or (bin_041_contig619_2991_4265_+) or (bin_041_contig97_1591_1752_+) or (bin_041_contig1129_284_547_+) | -
RXN-19378 | XXFG xyloglucan oligosaccharide + H2O → XXLG xyloglucan oligosaccharide + L-fucopyranose | cytosol | - | - | -
RXN-12398: xyloglucan XXLG oligosaccharide β-galactosidase | XXLG xyloglucan oligosaccharide + H2O → XXXG xyloglucan oligosaccharide + Galactose | cytosol | - | (bin_041_contig97_2_1477_+) or (bin_041_contig619_2991_4265_+) or (bin_041_contig97_1591_1752_+) or (bin_041_contig1129_284_547_+) | -